A KEGG organism pathway
Organism: Chlamydia pecorum E58 (Prokaryotes > Bacteria > Chlamydiota > Chlamydia)
The steps and any description are KEGG's general ones. This genome's genes are matched to them by orthology.

[Genes]
recJ (G5S_0500): single-stranded-DNA-specific exonuclease RecJ [K07462; EC 3.1.-.-]
G5S_0752: Single-strand binding protein [K03111]
G5S_0793: DNA replication and repair protein recF [K03629]
recO (G5S_0465): DNA repair protein RecO [K03584]
recR (G5S_0838): recombination protein RecR [K06187]
recA (G5S_0283): recA protein [K03553]
ruvA (G5S_0428): Holliday junction DNA helicase RuvA [K03550]
ruvB (G5S_0748): Holliday junction DNA helicase RuvB [K03551; EC 5.6.2.4]
ruvC (G5S_0427): crossover junction endodeoxyribonuclease RuvC [K01159; EC 3.1.21.10]
recB (G5S_0305): exodeoxyribonuclease V, beta subunit [K03582; EC 3.1.11.5]
G5S_0307: exodeoxyribonuclease v, gamma [K03583; EC 3.1.11.5]
G5S_1023: helicase, RecD/TraA family [K03581; EC 3.1.11.5]
recD (G5S_0288): exodeoxyribonuclease V, alpha subunit [K03581; EC 3.1.11.5]
dnaE (G5S_0379): DNA polymerase III alpha subunit [K02337; EC 2.7.7.7]
dnaN (G5S_0795): DNA polymerase III, beta subunit [K02338; EC 2.7.7.7]
G5S_0866: DNA-directed DNA polymerase III chain [K02343; EC 2.7.7.7]
dnaH (G5S_0677): DNA polymerase III, gamma subunit [K02343; EC 2.7.7.7]
G5S_0756: conserved hypothetical protein [K02340; EC 2.7.7.7]
G5S_0724: DNA polymerase III epsilon chain [K02342; EC 2.7.7.7]
G5S_0390: DNA polymerase III epsilon chain [K02342; EC 2.7.7.7]
G5S_0107: primosomal protein N' [K04066; EC 5.6.2.4]

Name of this pathway: Homologous recombination - Chlamydia pecorum E58
KEGG pathway cpm03440
Class: Genetic Information Processing > Replication and repair

Homologous recombination (HR) is essential for the accurate repair of DNA double-strand breaks (DSBs), potentially lethal lesions. HR takes place in the late S-G2 phase of the cell cycle and involves the generation of a single-stranded region of DNA, followed by strand invasion, formation of a Holliday junction, DNA synthesis using the intact strand as a template, branch migration and resolution. It is investigated that RecA/Rad51 family proteins play a central role. The breast cancer susceptibility protein Brca2 and the RecQ helicase BLM (Bloom syndrome mutated) are tumor suppressors that maintain genome integrity, at least in part, through HR.
